One subsystem of Prevotella_sp._TF2-5_[PrespTF25_FD]-draft (thh32/MiMiC2), a genome-scale metabolic model of Prevotella sp.: 3 reactions and 1 gene.

reaction | equation | compartment | EC | gene rule | PMID
3-aminopropanal:NAD+ oxidoreductase | 2 H+ + NADH + beta-Alanine <-> H2O + NAD + 3-Aminopropanal | cytosol | 1.2.1.19, 1.5.1.35 | scaffold00011_43554_44972 | -
4-aminobutanal:NAD+ 1-oxidoreductase | H2O + NAD + 4-Aminobutanal -> 2 H+ + NADH + GABA | cytosol | 1.2.1.19, 1.5.1.35 | scaffold00011_43554_44972 | -
1-pyrroline dehydrogenase | 2 H2O + NAD + 1-Pyrroline -> 2 H+ + NADH + GABA | cytosol | 1.2.1.19, 1.5.1.35 | scaffold00011_43554_44972 | -

Subsystem: putrescine degradation I